One subsystem of SRR9275276.asm1 (Gibbons-Lab/2021_microbiome_course_data), a genome-scale metabolic model of an organism or community that the file does not name: 3 reactions and 3 genes.
The model file names no subsystems; reactions are grouped by the subsystem or pathway that their identifiers have in BiGG, VMH, KEGG or MetaCyc, so a group may be only a fragment of its pathway.

1. Myo Inositol 1 phosphate synthase, EC 5.5.1.4
   D-Glucose 6-phosphate → 1D-myo-Inositol 1-phosphate  (cytosol)
   Genes: k141_89_99

2. 1D-myo-inositol-3-phosphate lyase (isomerizing), EC 5.5.1.4
   D-Glucose 6-phosphate ⇌ 1D-myo-Inositol 3-phosphate  (cytosol)
   Genes: k141_89_99

3. 1D-myo-Inositol 3-phosphate phosphohydrolase, EC 3.1.3.25
   H2O + 1D-myo-Inositol 3-phosphate → Myo-Inositol + Phosphate  (cytosol)
   Genes: k141_89_8 or k141_93_82

Subsystem: Inositol phosphate metabolism